# De Novo Triacylglycerol Biosynthesis TG(20:1(11Z)/18:0/20:3(5Z,8Z,11Z)) (SMP0022615, PW023490)

Organism: Homo sapiens
Category: Metabolic

## Steps
1. NADH + Dihydroxyacetone phosphate + Hydrogen Ion => NAD + Glycerol 3-phosphate; catalysed by Glycerol-3-phosphate dehydrogenase [NAD(+)], cytoplasmic (GPD1)
2. Gondoyl-CoA + Glycerol 3-phosphate => Coenzyme A + LPA(20:1(11Z)/0:0); catalysed by Glycerol-3-phosphate acyltransferase 1, mitochondrial (GPAM)
3. Stearoyl-CoA + LPA(20:1(11Z)/0:0) => Coenzyme A + PA(20:1(11Z)/18:0); catalysed by 1-acyl-sn-glycerol-3-phosphate acyltransferase alpha (AGPAT1)
4. Water + PA(20:1(11Z)/18:0) => DG(20:1(11Z)/18:0/0:0) + Phosphate; catalysed by Phosphatidate phosphatase LPIN1 (LPIN1)
5. DG(20:1(11Z)/18:0/0:0) + Meadoyl-CoA => Coenzyme A + TG(20:1(11Z)/18:0/20:3(5Z,8Z,11Z)); catalysed by Diacylglycerol O-acyltransferase 1 (DGAT1)

## Linked pathways
Glycolysis via Dihydroxyacetone phosphate

## Proteins
Glycerol-3-phosphate acyltransferase 1, mitochondrial (GPAM, Q9HCL2); Glycerol-3-phosphate dehydrogenase [NAD(+)], cytoplasmic (GPD1, P21695); 1-acyl-sn-glycerol-3-phosphate acyltransferase alpha (AGPAT1, Q99943); Diacylglycerol O-acyltransferase 1 (DGAT1, O75907); Phosphatidate phosphatase LPIN1 (LPIN1, Q14693)

## Metabolites
Coenzyme A; DG(20:1(11Z)/18:0/0:0); Dihydroxyacetone phosphate; Glycerol 3-phosphate; Gondoyl-CoA; Hydrogen Ion; LPA(20:1(11Z)/0:0); Meadoyl-CoA; NAD; NADH; PA(20:1(11Z)/18:0); Phosphate; Stearoyl-CoA; TG(20:1(11Z)/18:0/20:3(5Z,8Z,11Z)); Water

## Description
A triglyceride (TG, triacylglycerol, TAG, or triacylglyceride) is an ester derived from glycerol and three fatty acids. Triglycerides are the main constituents of body fat in humans and other animals, as well as vegetable fat. They are also present in the blood to enable the bidirectional transference of adipose fat and blood glucose from the liver, and are a major component of human skin oils. (Wikipedia) De novo biosynthesis of triglycerides is also known as the phosphatidic acid pathway, and it is mainly associated with the liver and adipose tissue. All membrane-localized enzymes are coloured dark green in the image. First, dihydroxyacetone phosphate (or glycerone phosphate) from glycolysis is used by the cytosolic enzyme glycerol-3-phosphate dehydrogenase [NAD(+)] to synthesize sn-glycerol 3-phosphate. Second, the mitochondrial outer membrane enzyme glycerol-3-phosphate acyltransferase esterifies an acyl-group to the sn-1 position of sn-glycerol 3-phosphate to form 1-acyl-sn-glycerol 3-phosphate (lysophosphatidic acid or LPA). The next three steps are localized to the endoplasmic reticulum membrane. The enzyme 1-acyl-sn-glycerol-3-phosphate acyltransferase converts LPA into phosphatidic acid (1,2-diacyl-sn-glycerol 3-phosphate) by esterifying an acyl-group to the sn-2 position of the glycerol backbone. Next, magnesium-dependent phosphatidate phosphatase catalyzes the conversion of phosphatidic acid into diacylglycerol. Last, the enzyme diacylglycerol O-acyltransferase synthesizes triacylglycerol from diacylglycerol and a fatty acyl-CoA.

## References
PMID 18238778, PMID 21873652, PMID 16214399, PMID 8944226, PMID 24549054, PMID 7772607, PMID 14702039, PMID 17974005